A KEGG organism pathway
Organism: Liquorilactobacillus hordei (Prokaryotes > Bacteria > Bacilli > Liquorilactobacillus) (part 2 of 2)
Derived from the reference map by orthology, which does not show that the pathway is active here.

## Further reactions
* 2-Oxoglutarate <=> Succinyl-CoA. 2-Oxoglutarate + CoA + NAD+ <=> Succinyl-CoA + CO2 + NADH + H+ (R08549, EC 1.2.1.105). Catalysed by dihydrolipoyl dehydrogenase: BSQ49_00280, BSQ49_09695.
* L-Glutamate <=> 2-Oxoglutarate. 2 L-Glutamate + NADP+ <=> L-Glutamine + 2-Oxoglutarate + NADPH + H+ (R00114, EC 1.4.1.13). Catalysed by glutamate synthase (NADPH) large chain: BSQ49_11355; glutamate synthase (NADPH) small chain: BSQ49_11350.
* L-Glutamate <=> L-Glutamyl 5-phosphate. ATP + L-Glutamate <=> ADP + L-Glutamyl 5-phosphate (R00239, EC 2.7.2.11). Catalysed by glutamate 5-kinase: BSQ49_00925.
* L-Glutamate <=> N-Acetyl-L-glutamate. Acetyl-CoA + L-Glutamate <=> CoA + N-Acetyl-L-glutamate (R00259, EC 2.3.1.1). Catalysed by glutamate N-acetyltransferase / amino-acid N-acetyltransferase: BSQ49_10275; N-acetylglutamate synthase: BSQ49_08195.
* N-Acetyl-L-glutamate <=> N-Acetyl-L-glutamate 5-phosphate. ATP + N-Acetyl-L-glutamate <=> ADP + N-Acetyl-L-glutamate 5-phosphate (R02649, EC 2.7.2.8). Catalysed by acetylglutamate kinase: BSQ49_10280.
* Uroporphyrinogen I <=> Coproporphyrinogen I. Uroporphyrinogen I <=> Coproporphyrinogen I + 4 CO2 (R04972, EC 4.1.1.37). Catalysed by uroporphyrinogen decarboxylase: BSQ49_09445.
* 3-Phospho-D-glycerate <=> 3-Phospho-D-glyceroyl phosphate. ATP + 3-Phospho-D-glycerate <=> ADP + 3-Phospho-D-glyceroyl phosphate (R01512, EC 2.7.2.3). Catalysed by phosphoglycerate kinase: BSQ49_03165.
* 3-Phospho-D-glycerate <=> 3-Phosphonooxypyruvate. 3-Phospho-D-glycerate + NAD+ <=> 3-Phosphonooxypyruvate + NADH + H+ (R01513, EC 1.1.1.95). Catalysed by D-3-phosphoglycerate dehydrogenase / 2-oxoglutarate reductase: BSQ49_00820, BSQ49_08860, BSQ49_09040, BSQ49_11115.
* L-Serine <=> Pyruvate. L-Serine <=> Pyruvate + Ammonia (R00220, EC 4.3.1.19). Catalysed by threonine dehydratase: BSQ49_05285, BSQ49_10200.
* O-Phospho-L-serine <=> 3-Phosphonooxypyruvate. O-Phospho-L-serine + 2-Oxoglutarate <=> 3-Phosphonooxypyruvate + L-Glutamate (R04173, EC 2.6.1.52). Catalysed by phosphoserine aminotransferase: BSQ49_11120.
* L-Cystathionine <=> L-Homocysteine. L-Cystathionine + H2O <=> L-Homocysteine + Ammonia + Pyruvate (R01286, EC 4.4.1.13). Catalysed by cysteine-S-conjugate beta-lyase: BSQ49_03915, BSQ49_06490, BSQ49_08235; cysteine-S-conjugate beta-lyase: BSQ49_09950.
* 2-(2'-Methylthio)ethylmalic acid <=> 3-(2'-Methylthio)ethylmalic acid (R08620, EC 4.2.1.170). Catalysed by 3-isopropylmalate/(R)-2-methylmalate dehydratase large subunit: BSQ49_09225.
* L-Homocysteine <=> L-Methionine. 5-Methyltetrahydropteroyltri-L-glutamate + L-Homocysteine <=> Tetrahydropteroyltri-L-glutamate + L-Methionine (R04405, EC 2.1.1.14). Catalysed by 5-methyltetrahydropteroyltriglutamate--homocysteine methyltransferase: BSQ49_05800.
* L-Homocysteine <=> L-Methionine. S-Methyl-L-methionine + L-Homocysteine <=> 2 L-Methionine (R11063, EC 2.1.1.10). Catalysed by homocysteine S-methyltransferase: BSQ49_09280.
* D-Glycerate <=> 2-Phospho-D-glycerate. D-Glycerate + ATP <=> 2-Phospho-D-glycerate + ADP (R08572, EC 2.7.1.165). Catalysed by glycerate 2-kinase: BSQ49_08895.
* 2-Phospho-D-glycerate <=> Phosphoenolpyruvate. 2-Phospho-D-glycerate <=> Phosphoenolpyruvate + H2O (R00658, EC 4.2.1.11). Catalysed by enolase 1/2/3: BSQ49_03175.
* 2-Phospho-D-glycerate <=> 3-Phospho-D-glycerate (R01518, EC 5.4.2.11). Catalysed by 2,3-bisphosphoglycerate-dependent phosphoglycerate mutase: BSQ49_02735, gpmA (BSQ49_09945), BSQ49_10835.
* Ammonia <=> L-Glutamine. L-Glutamine + H2O <=> L-Glutamate + Ammonia (R00256, EC 3.5.1.2, 6.3.5.5). Catalysed by carbamoyl-phosphate synthase large subunit: BSQ49_03965; carbamoyl-phosphate synthase small subunit: BSQ49_03960; phosphoribosylformylglycinamidine synthase subunit PurQ / glutaminase: BSQ49_03475.
* L-Proline <=> (S)-1-Pyrroline-5-carboxylate. L-Proline + NAD+ <=> (S)-1-Pyrroline-5-carboxylate + NADH + H+ (R01248, EC 1.5.1.2). Catalysed by pyrroline-5-carboxylate reductase: BSQ49_02665, BSQ49_09300.
* L-Proline <=> (S)-1-Pyrroline-5-carboxylate. L-Proline + NADP+ <=> (S)-1-Pyrroline-5-carboxylate + NADPH + H+ (R01251, EC 1.5.1.2). Catalysed by pyrroline-5-carboxylate reductase: BSQ49_02665, BSQ49_09300.
* ATP + Glycerol <=> ADP + sn-Glycerol 3-phosphate (R00847, EC 2.7.1.30). Catalysed by glycerol kinase: BSQ49_00555, BSQ49_05765.
* Phosphatidate <=> CDP-diacylglycerol. CTP + Phosphatidate <=> Diphosphate + CDP-diacylglycerol (R01799, EC 2.7.7.41). Catalysed by phosphatidate cytidylyltransferase: BSQ49_06725.
* Phosphatidate <=> 1-Acyl-sn-glycerol 3-phosphate. Phosphatidate + CoA <=> 1-Acyl-sn-glycerol 3-phosphate + Acyl-CoA (R02241, EC 2.3.1.51). Catalysed by 1-acyl-sn-glycerol-3-phosphate acyltransferase: BSQ49_06770.
* 1,2-Diacyl-sn-glycerol <=> Phosphatidate. ATP + 1,2-Diacyl-sn-glycerol <=> ADP + Phosphatidate (R02240, EC 2.7.1.107). Catalysed by diacylglycerol kinase (ATP): BSQ49_00860, BSQ49_01925.
* ADP <=> ATP. ATP + NDP <=> ADP + Nucleoside triphosphate (R00331, EC 2.7.4.6). Catalysed by nucleoside-diphosphate kinase: BSQ49_05360.
* L-Glutamate 5-semialdehyde <=> L-Glutamyl 5-phosphate. L-Glutamate 5-semialdehyde + Orthophosphate + NADP+ <=> L-Glutamyl 5-phosphate + NADPH + H+ (R03313, EC 1.2.1.41). Catalysed by glutamate-5-semialdehyde dehydrogenase: BSQ49_00930.
* N-Acetyl-L-glutamate 5-semialdehyde <=> N-Acetyl-L-glutamate 5-phosphate. N-Acetyl-L-glutamate 5-semialdehyde + Orthophosphate + NADP+ <=> N-Acetyl-L-glutamate 5-phosphate + NADPH + H+ (R03443, EC 1.2.1.38). Catalysed by N-acetyl-gamma-glutamyl-phosphate reductase: BSQ49_10270.
* L-Ornithine <=> Putrescine. L-Ornithine <=> Putrescine + CO2 (R00670, EC 4.1.1.17). Catalysed by ornithine decarboxylase: BSQ49_00470.
* sn-Glycerol 3-phosphate <=> Glycerone phosphate. sn-Glycerol 3-phosphate + NAD+ <=> Glycerone phosphate + NADH + H+ (R00842, EC 1.1.1.94). Catalysed by glycerol-3-phosphate dehydrogenase (NAD(P)+): BSQ49_03085.
* sn-Glycerol 3-phosphate <=> Glycerone phosphate. sn-Glycerol 3-phosphate + NADP+ <=> Glycerone phosphate + NADPH + H+ (R00844, EC 1.1.1.94). Catalysed by glycerol-3-phosphate dehydrogenase (NAD(P)+): BSQ49_03085.
* sn-Glycerol 3-phosphate <=> Glycerone phosphate. sn-Glycerol 3-phosphate + Oxygen <=> Glycerone phosphate + Hydrogen peroxide (R00846, EC 1.1.3.21). Catalysed by alpha-glycerophosphate oxidase: BSQ49_00485.
* sn-Glycerol 3-phosphate <=> Glycerone phosphate. sn-Glycerol 3-phosphate + FAD <=> Glycerone phosphate + FADH2 (R00848, EC 1.1.5.3). Catalysed by glycerol-3-phosphate dehydrogenase: BSQ49_00560.
* sn-Glycerol 3-phosphate <=> 1-Acyl-sn-glycerol 3-phosphate. Acyl phosphate + sn-Glycerol 3-phosphate <=> 1-Acyl-sn-glycerol 3-phosphate + Orthophosphate (R12241, EC 2.3.1.275). Catalysed by acyl phosphate:glycerol-3-phosphate acyltransferase: BSQ49_06260.
* D-Ribulose 5-phosphate <=> D-Xylulose 5-phosphate (R01529, EC 5.1.3.1). Catalysed by ribulose-phosphate 3-epimerase: BSQ49_07630, BSQ49_09765.
* 2-Polyprenyl-6-methoxy-1,4-benzoquinone <=> 2-Polyprenyl-3-methyl-6-methoxy-1,4-benzoquinone. 2-Polyprenyl-6-methoxy-1,4-benzoquinone + S-Adenosyl-L-methionine <=> 2-Polyprenyl-3-methyl-6-methoxy-1,4-benzoquinone + S-Adenosyl-L-homocysteine (R08774). Catalysed by demethylmenaquinone methyltransferase / 2-methoxy-6-polyprenyl-1,4-benzoquinol methylase: BSQ49_10450.
* D-Fructose 6-phosphate <=> D-Fructose 1,6-bisphosphate. ATP + D-Fructose 6-phosphate <=> ADP + D-Fructose 1,6-bisphosphate (R00756, EC 2.7.1.11). Catalysed by 6-phosphofructokinase 1: BSQ49_06450.
* D-Fructose 1,6-bisphosphate <=> Glycerone phosphate + D-Glyceraldehyde 3-phosphate (R01068, EC 4.1.2.13). Catalysed by fructose-bisphosphate aldolase, class II: BSQ49_08535.
* D-Glyceraldehyde 3-phosphate <=> Glycerone phosphate (R01015, EC 5.3.1.1). Catalysed by triosephosphate isomerase (TIM): BSQ49_03170.
* D-Glyceraldehyde 3-phosphate <=> 3-Phospho-D-glyceroyl phosphate. D-Glyceraldehyde 3-phosphate + Orthophosphate + NAD+ <=> 3-Phospho-D-glyceroyl phosphate + NADH + H+ (R01061, EC 1.2.1.12). Catalysed by glyceraldehyde 3-phosphate dehydrogenase (phosphorylating): BSQ49_03160.
* D-Glyceraldehyde 3-phosphate + D-Fructose 6-phosphate <=> D-Erythrose 4-phosphate + D-Xylulose 5-phosphate. D-Fructose 6-phosphate + D-Glyceraldehyde 3-phosphate <=> D-Erythrose 4-phosphate + D-Xylulose 5-phosphate (R01067, EC 2.2.1.1). Catalysed by transketolase: BSQ49_05770, BSQ49_05775.
* D-Glyceraldehyde 3-phosphate + Sedoheptulose 7-phosphate <=> D-Xylulose 5-phosphate + D-Ribose 5-phosphate. Sedoheptulose 7-phosphate + D-Glyceraldehyde 3-phosphate <=> D-Ribose 5-phosphate + D-Xylulose 5-phosphate (R01641, EC 2.2.1.1). Catalysed by transketolase: BSQ49_05770, BSQ49_05775.
* D-Ribose 5-phosphate <=> 5-Phospho-alpha-D-ribose 1-diphosphate. ATP + D-Ribose 5-phosphate <=> AMP + 5-Phospho-alpha-D-ribose 1-diphosphate (R01049, EC 2.7.6.1). Catalysed by ribose-phosphate pyrophosphokinase: BSQ49_00935, BSQ49_02410.
* D-Ribose 5-phosphate <=> D-Ribulose 5-phosphate (R01056, EC 5.3.1.6). Catalysed by ribose 5-phosphate isomerase A: BSQ49_02745, BSQ49_09175; ribose 5-phosphate isomerase B: BSQ49_05320.
* D-Fructose 6-phosphate <=> D-Fructose 1,6-bisphosphate. D-Fructose 1,6-bisphosphate + H2O <=> D-Fructose 6-phosphate + Orthophosphate (R00762, EC 3.1.3.11). Catalysed by fructose-1,6-bisphosphatase III: BSQ49_09960.
* L-2-Aminoadipate <=> 2-Oxoadipate. L-2-Aminoadipate + 2-Oxoglutarate <=> 2-Oxoadipate + L-Glutamate (R01939, EC 2.6.1.39). Catalysed by 2-aminoadipate transaminase: BSQ49_03510, BSQ49_05890.
* 2-Oxoadipate <=> Glutaryl-CoA. 2-Oxoadipate + CoA + NAD+ <=> Glutaryl-CoA + CO2 + NADH + H+ (R01933, EC 1.2.1.-). Catalysed by dihydrolipoyl dehydrogenase: BSQ49_00280, BSQ49_09695.
* Indole <=> L-Tryptophan. L-Serine + Indole <=> L-Tryptophan + H2O (R00674, EC 4.2.1.20). Catalysed by tryptophan synthase beta chain: BSQ49_09235.
* 2,3,4,5-Tetrahydrodipicolinate <=> N-Acetyl-L-2-amino-6-oxopimelate. 2,3,4,5-Tetrahydrodipicolinate + Acetyl-CoA + H2O <=> N-Acetyl-L-2-amino-6-oxopimelate + CoA (R04364, EC 2.3.1.89). Catalysed by tetrahydrodipicolinate N-acetyltransferase: BSQ49_08350.
* Isocitrate <=> Oxalosuccinate. Isocitrate + NADP+ <=> Oxalosuccinate + NADPH + H+ (R01899, EC 1.1.1.42). Catalysed by isocitrate dehydrogenase: BSQ49_09305.
* Oxalosuccinate <=> 2-Oxoglutarate. Oxalosuccinate <=> 2-Oxoglutarate + CO2 (R00268, EC 1.1.1.42). Catalysed by isocitrate dehydrogenase: BSQ49_09305.
* (S)-Malate <=> Fumarate. (S)-Malate <=> Fumarate + H2O (R01082, EC 4.2.1.2). Catalysed by fumarate hydratase, class II: BSQ49_00600.
* D-Glucose 1-phosphate <=> alpha-D-Glucose 6-phosphate (R00959, EC 5.4.2.2). Catalysed by phosphoglucomutase: BSQ49_03095.
* alpha-D-Glucose 6-phosphate <=> beta-D-Glucose 6-phosphate (R02739, EC 5.3.1.9). Catalysed by glucose-6-phosphate isomerase: pgi (BSQ49_08465).
* beta-D-Glucose 6-phosphate <=> D-Glucono-1,5-lactone 6-phosphate. beta-D-Glucose 6-phosphate + NADP+ <=> D-Glucono-1,5-lactone 6-phosphate + NADPH + H+ (R02736, EC 1.1.1.363, 1.1.1.49). Catalysed by glucose-6-phosphate 1-dehydrogenase: BSQ49_03650.
* D-Glucono-1,5-lactone 6-phosphate <=> 6-Phospho-D-gluconate. D-Glucono-1,5-lactone 6-phosphate + H2O <=> 6-Phospho-D-gluconate (R02035, EC 3.1.1.31). Catalysed by 6-phosphogluconolactonase: BSQ49_03305.
* 6-Phospho-D-gluconate <=> D-Ribulose 5-phosphate. 6-Phospho-D-gluconate + NADP+ <=> D-Ribulose 5-phosphate + CO2 + NADPH + H+ (R01528, EC 1.1.1.44). Catalysed by 6-phosphogluconate dehydrogenase: BSQ49_07235.
* 6-Phospho-D-gluconate <=> D-Ribulose 5-phosphate. 6-Phospho-D-gluconate + NAD+ <=> D-Ribulose 5-phosphate + CO2 + NADH + H+ (R10221, EC 1.1.1.343). Catalysed by 6-phosphogluconate dehydrogenase: BSQ49_07235.
* beta-D-Glucose 6-phosphate <=> D-Glucono-1,5-lactone 6-phosphate. beta-D-Glucose 6-phosphate + NAD+ <=> D-Glucono-1,5-lactone 6-phosphate + NADH + H+ (R10907, EC 1.1.1.363). Catalysed by glucose-6-phosphate 1-dehydrogenase: BSQ49_03650.
* alpha-D-Glucose 6-phosphate <=> beta-D-Fructose 6-phosphate (R02740, EC 5.3.1.9). Catalysed by glucose-6-phosphate isomerase: pgi.
* alpha-D-Glucose 6-phosphate <=> D-Fructose 6-phosphate (R13199, EC 5.3.1.9). Catalysed by glucose-6-phosphate isomerase: pgi.
* D-Glucose 1-phosphate <=> D-Glucose 6-phosphate (R08639, EC 5.4.2.2). Catalysed by phosphoglucomutase: BSQ49_03095.
* D-Glucose 6-phosphate <=> D-Glucose. ATP + D-Glucose <=> ADP + D-Glucose 6-phosphate (R00299, EC 2.7.1.2). Catalysed by glucokinase: BSQ49_07715.
* D-Glucose 6-phosphate <=> D-Fructose 6-phosphate (R00771, EC 5.3.1.9). Catalysed by glucose-6-phosphate isomerase: pgi.
* 1D-myo-Inositol 3-phosphate <=> myo-Inositol. 1D-myo-Inositol 3-phosphate + H2O <=> myo-Inositol + Orthophosphate (R01187, EC 3.1.3.25). Catalysed by myo-inositol-1(or 4)-monophosphatase: BSQ49_07355.
* L-Homoserine <=> O-Succinyl-L-homoserine. Succinyl-CoA + L-Homoserine <=> CoA + O-Succinyl-L-homoserine (R01777, EC 2.3.1.46). Catalysed by homoserine O-succinyltransferase/O-acetyltransferase: BSQ49_03925.
* O-Succinyl-L-homoserine <=> Succinate + L-Cystathionine. O-Succinyl-L-homoserine + L-Cysteine <=> L-Cystathionine + Succinate (R03260, EC 2.5.1.48). Catalysed by cystathionine gamma-synthase: BSQ49_03920.
* L-Threonine <=> 2-Oxobutanoate. L-Threonine <=> 2-Oxobutanoate + Ammonia (R00996, EC 4.3.1.19). Catalysed by threonine dehydratase: BSQ49_05285, BSQ49_10200.
* Penicillin <=> 6-Aminopenicillanate. Penicillin + H2O <=> Carboxylate + 6-Aminopenicillanate (R02170, EC 3.5.1.11). Catalysed by penicillin V amidase: BSQ49_09490.
* Penicillin <=> Penicilloic acid. Penicillin + H2O <=> Penicilloic acid (R06363, EC 3.5.2.6). Catalysed by beta-lactamase class A: BSQ49_05295.
* Fe-coproporphyrin III <=> Coproporphyrin III. Fe-coproporphyrin III + 2 H+ <=> Coproporphyrin III + Fe2+ (R11329, EC 4.99.1.9). Catalysed by protoporphyrin/coproporphyrin ferrochelatase: BSQ49_10305.
* Aminofructose 6-phosphate <=> Iminoerythrose 4-phosphate. Aminofructose 6-phosphate + D-Ribose 5-phosphate <=> Iminoerythrose 4-phosphate + Sedoheptulose 7-phosphate (R06590, EC 2.2.1.1). Catalysed by transketolase: BSQ49_05770, BSQ49_05775.
* AMP <=> ADP. ATP + AMP <=> 2 ADP (R00127, EC 2.7.4.3). Catalysed by adenylate kinase: BSQ49_01650.
* IMP <=> 1-(5'-Phosphoribosyl)-5-formamido-4-imidazolecarboxamide. IMP + H2O <=> 1-(5'-Phosphoribosyl)-5-formamido-4-imidazolecarboxamide (R01127, EC 3.5.4.10). Catalysed by phosphoribosylaminoimidazolecarboxamide formyltransferase / IMP cyclohydrolase: BSQ49_03500.
* IMP <=> Xanthosine 5'-phosphate. IMP + NAD+ + H2O <=> Xanthosine 5'-phosphate + NADH + H+ (R01130, EC 1.1.1.205). Catalysed by IMP dehydrogenase: BSQ49_10470.
* Xanthosine 5'-phosphate <=> Xanthine. Xanthosine 5'-phosphate + Diphosphate <=> Xanthine + 5-Phospho-alpha-D-ribose 1-diphosphate (R02142, EC 2.4.2.22, 2.4.2.8). Catalysed by hypoxanthine phosphoribosyltransferase: BSQ49_02605; xanthine phosphoribosyltransferase: BSQ49_01880.
* L-Asparagine <=> L-Aspartate. L-Asparagine + H2O <=> L-Aspartate + Ammonia (R00485, EC 3.5.1.1). Catalysed by L-asparaginase: BSQ49_02925.
* L-Asparagine <=> L-Aspartate. ATP + L-Aspartate + L-Glutamine + H2O <=> AMP + Diphosphate + L-Asparagine + L-Glutamate (R00578, EC 6.3.5.4). Catalysed by asparagine synthase (glutamine-hydrolysing): BSQ49_09760.
* (S)-Lactate <=> Pyruvate. (S)-Lactate + NAD+ <=> Pyruvate + NADH + H+ (R00703, EC 1.1.1.27). Catalysed by L-lactate dehydrogenase: BSQ49_00225, BSQ49_01840, BSQ49_02565.
* Ethanol <=> Acetaldehyde. Ethanol + NAD+ <=> Acetaldehyde + NADH + H+ (R00754, EC 1.1.1.1). Catalysed by acetaldehyde dehydrogenase / alcohol dehydrogenase: BSQ49_09535.
* 5-Phosphoribosylamine <=> 5-Phospho-alpha-D-ribose 1-diphosphate. 5-Phosphoribosylamine + Diphosphate + L-Glutamate <=> L-Glutamine + 5-Phospho-alpha-D-ribose 1-diphosphate + H2O (R01072, EC 2.4.2.14). Catalysed by amidophosphoribosyltransferase: BSQ49_03485.
* beta-D-Glucose <=> beta-D-Glucose 6-phosphate. ATP + beta-D-Glucose <=> ADP + beta-D-Glucose 6-phosphate (R01600, EC 2.7.1.2). Catalysed by glucokinase: BSQ49_07715.
* Apo-[acyl-carrier protein] <=> Acyl-carrier protein. CoA + Apo-[acyl-carrier protein] <=> Adenosine 3',5'-bisphosphate + Acyl-carrier protein (R01625, EC 2.7.8.7). Catalysed by holo-[acyl-carrier protein] synthase: BSQ49_02540.
* alpha-D-Glucose <=> alpha-D-Glucose 6-phosphate. ATP + alpha-D-Glucose <=> ADP + alpha-D-Glucose 6-phosphate (R01786, EC 2.7.1.2). Catalysed by glucokinase: BSQ49_07715.
* N-Acetylornithine <=> N-Acetyl-L-glutamate 5-semialdehyde. N-Acetylornithine + 2-Oxoglutarate <=> N-Acetyl-L-glutamate 5-semialdehyde + L-Glutamate (R02283, EC 2.6.1.11). Catalysed by acetylornithine/N-succinyldiaminopimelate aminotransferase: argD (BSQ49_10285).
* Prunasin <=> Mandelonitrile. Prunasin + H2O <=> Mandelonitrile + D-Glucose (R02558, EC 3.2.1.21). Catalysed by beta-glucosidase: BSQ49_01130.
* N6-Acetyl-LL-2,6-diaminoheptanedioate <=> LL-2,6-Diaminoheptanedioate. N6-Acetyl-LL-2,6-diaminoheptanedioate + H2O <=> Acetate + LL-2,6-Diaminoheptanedioate (R02733, EC 3.5.1.47). Catalysed by N-acetyldiaminopimelate deacetylase: BSQ49_08345.
* (R,R)-Butane-2,3-diol <=> (R)-Acetoin. (R,R)-Butane-2,3-diol + NAD+ <=> (R)-Acetoin + NADH + H+ (R02946, EC 1.1.1.4). Catalysed by (R,R)-butanediol dehydrogenase / meso-butanediol dehydrogenase / diacetyl reductase: BSQ49_10255; meso-butanediol dehydrogenase / (S,S)-butanediol dehydrogenase / diacetyl reductase: BSQ49_09635.
* Prunasin <=> Amygdalin. Prunasin + D-Glucose <=> Amygdalin + H2O (R02985, EC 3.2.1.21). Catalysed by beta-glucosidase: BSQ49_01130.
* (S,S)-Butane-2,3-diol <=> (S)-Acetoin. (S,S)-Butane-2,3-diol + NAD+ <=> (S)-Acetoin + NADH + H+ (R03707, EC 1.1.1.76). Catalysed by meso-butanediol dehydrogenase / (S,S)-butanediol dehydrogenase / diacetyl reductase: BSQ49_09635; meso-butanediol dehydrogenase / (S,S)-butanediol dehydrogenase / diacetyl reductase: BSQ49_10045.
* 5-Phosphoribosylamine <=> 5'-Phosphoribosylglycinamide. ATP + 5-Phosphoribosylamine + Glycine <=> ADP + Orthophosphate + 5'-Phosphoribosylglycinamide (R04144, EC 6.3.4.13). Catalysed by phosphoribosylamine---glycine ligase: BSQ49_03505.
* 5'-Phosphoribosylglycinamide <=> 5'-Phosphoribosyl-N-formylglycinamide. 10-Formyltetrahydrofolate + 5'-Phosphoribosylglycinamide <=> Tetrahydrofolate + 5'-Phosphoribosyl-N-formylglycinamide (R04325, EC 2.1.2.2). Catalysed by phosphoribosylglycinamide formyltransferase 1: BSQ49_03495.
* 5'-Phosphoribosyl-N-formylglycinamide <=> 2-(Formamido)-N1-(5'-phosphoribosyl)acetamidine. ATP + 5'-Phosphoribosyl-N-formylglycinamide + L-Glutamine + H2O <=> ADP + Orthophosphate + 2-(Formamido)-N1-(5'-phosphoribosyl)acetamidine + L-Glutamate (R04463, EC 6.3.5.3). Catalysed by phosphoribosylformylglycinamidine synthase subunit PurS: BSQ49_03470; phosphoribosylformylglycinamidine synthase subunit PurQ / glutaminase: BSQ49_03475; phosphoribosylformylglycinamidine synthase subunit PurL: BSQ49_03480.
* 2-(Formamido)-N1-(5'-phosphoribosyl)acetamidine <=> Aminoimidazole ribotide. ATP + 2-(Formamido)-N1-(5'-phosphoribosyl)acetamidine <=> ADP + Orthophosphate + Aminoimidazole ribotide (R04208, EC 6.3.3.1). Catalysed by phosphoribosylformylglycinamidine cyclo-ligase: BSQ49_03490.
* Aminoimidazole ribotide <=> 5-Carboxyamino-1-(5-phospho-D-ribosyl)imidazole. ATP + Aminoimidazole ribotide + HCO3- <=> ADP + Orthophosphate + 5-Carboxyamino-1-(5-phospho-D-ribosyl)imidazole (R07404, EC 6.3.4.18). Catalysed by 5-(carboxyamino)imidazole ribonucleotide synthase: BSQ49_01890, BSQ49_03455.
* 5-Carboxyamino-1-(5-phospho-D-ribosyl)imidazole <=> 1-(5-Phospho-D-ribosyl)-5-amino-4-imidazolecarboxylate (R07405, EC 5.4.99.18). Catalysed by 5-(carboxyamino)imidazole ribonucleotide mutase: BSQ49_03450.
* 1-(5-Phospho-D-ribosyl)-5-amino-4-imidazolecarboxylate <=> 1-(5'-Phosphoribosyl)-5-amino-4-(N-succinocarboxamide)-imidazole. ATP + 1-(5-Phospho-D-ribosyl)-5-amino-4-imidazolecarboxylate + L-Aspartate <=> ADP + Orthophosphate + 1-(5'-Phosphoribosyl)-5-amino-4-(N-succinocarboxamide)-imidazole (R04591, EC 6.3.2.6). Catalysed by phosphoribosylaminoimidazole-succinocarboxamide synthase: BSQ49_03465.
* 1-(5'-Phosphoribosyl)-5-amino-4-(N-succinocarboxamide)-imidazole <=> 1-(5'-Phosphoribosyl)-5-amino-4-imidazolecarboxamide. 1-(5'-Phosphoribosyl)-5-amino-4-(N-succinocarboxamide)-imidazole <=> Fumarate + 1-(5'-Phosphoribosyl)-5-amino-4-imidazolecarboxamide (R04559, EC 4.3.2.2). Catalysed by adenylosuccinate lyase: BSQ49_03460.
* 1-(5'-Phosphoribosyl)-5-amino-4-imidazolecarboxamide <=> 1-(5'-Phosphoribosyl)-5-formamido-4-imidazolecarboxamide. 10-Formyltetrahydrofolate + 1-(5'-Phosphoribosyl)-5-amino-4-imidazolecarboxamide <=> Tetrahydrofolate + 1-(5'-Phosphoribosyl)-5-formamido-4-imidazolecarboxamide (R04560, EC 2.1.2.3). Catalysed by phosphoribosylaminoimidazolecarboxamide formyltransferase / IMP cyclohydrolase: BSQ49_03500.
* N6-Acetyl-LL-2,6-diaminoheptanedioate <=> N-Acetyl-L-2-amino-6-oxopimelate. N6-Acetyl-LL-2,6-diaminoheptanedioate + 2-Oxoglutarate <=> N-Acetyl-L-2-amino-6-oxopimelate + L-Glutamate (R04467, EC 2.6.1.-). Catalysed by aminotransferase: BSQ49_00815, BSQ49_02385, BSQ49_04260, BSQ49_08205.
* 2-Octaprenyl-6-methoxy-1,4-benzoquinone <=> 2-Octaprenyl-3-methyl-6-methoxy-1,4-benzoquinone. 2-Octaprenyl-6-methoxy-1,4-benzoquinone + S-Adenosyl-L-methionine <=> 2-Octaprenyl-3-methyl-6-methoxy-1,4-benzoquinone + S-Adenosyl-L-homocysteine (R04990). Catalysed by demethylmenaquinone methyltransferase / 2-methoxy-6-polyprenyl-1,4-benzoquinol methylase: BSQ49_10450.
* meso-2,3-Butanediol <=> (S)-Acetoin. meso-2,3-Butanediol + NAD+ <=> (S)-Acetoin + NADH + H+ (R10504, EC 1.1.1.-). Catalysed by (R,R)-butanediol dehydrogenase / meso-butanediol dehydrogenase / diacetyl reductase: BSQ49_10255.
* meso-2,3-Butanediol <=> (R)-Acetoin. meso-2,3-Butanediol + NAD+ <=> (R)-Acetoin + NADH + H+ (R10505, EC 1.1.1.-). Catalysed by meso-butanediol dehydrogenase / (S,S)-butanediol dehydrogenase / diacetyl reductase: BSQ49_09635; meso-butanediol dehydrogenase / (S,S)-butanediol dehydrogenase / diacetyl reductase: BSQ49_10045.
* Links Sinigrin and Sinigrin-6-phosphate. Sinigrin + Protein N(pi)-phospho-L-histidine <=> Sinigrin-6-phosphate + Protein histidine (R13791, EC 2.7.1.-). Catalysed by beta-glucoside PTS system EIICBA component: BSQ49_01110, BSQ49_05795, BSQ49_09270, BSQ49_09575, BSQ49_09740.
* UDP-glucose <=> D-Glucose 1-phosphate. UTP + D-Glucose 1-phosphate <=> Diphosphate + UDP-glucose (R00289, EC 2.7.7.9). Catalysed by UTP--glucose-1-phosphate uridylyltransferase: BSQ49_08840.
* D-Fructose <=> D-Fructose 6-phosphate. ATP + D-Fructose <=> ADP + D-Fructose 6-phosphate (R00760, EC 2.7.1.4). Catalysed by fructokinase: BSQ49_00760, BSQ49_12430.
* Sucrose <=> D-Fructose. Sucrose + H2O <=> D-Fructose + D-Glucose (R00801, EC 3.2.1.20, 3.2.1.26). Catalysed by alpha-glucosidase: BSQ49_09930; beta-fructofuranosidase: BSQ49_00770.
* Enzyme N6-(dihydrolipoyl)lysine + NAD+ <=> Enzyme N6-(lipoyl)lysine + NADH + H+ (R07618, EC 1.8.1.4). Catalysed by dihydrolipoyl dehydrogenase: BSQ49_00280, BSQ49_09695.
* Sinigrin-6-phosphate + H2O <=> Allyl isothiocyanate + Sulfate + D-Glucose 6-phosphate (R13792, EC 3.2.1.86). Catalysed by 6-phospho-beta-glucosidase: BSQ49_00615, BSQ49_01115, BSQ49_01215, BSQ49_04165, BSQ49_06130, BSQ49_08990, BSQ49_09010, BSQ49_09260, BSQ49_09265, BSQ49_09570, BSQ49_09735.

## Other genes on the map
* BSQ49_07600: phosphate acyltransferase [K03621; EC 2.3.1.274]

This pathway is Biosynthesis of secondary metabolites - Liquorilactobacillus hordei.
KEGG pathway lhw01110

## Modules complete in this genome
* C10-C20 isoprenoid biosynthesis, bacteria (M00364)
* Histidine biosynthesis, PRPP => histidine (M00026)
* Menaquinone biosynthesis, chorismate (+ polyprenyl-PP) => menaquinol (M00116)
* Threonine biosynthesis, aspartate => homoserine => threonine (M00018)
* Leucine biosynthesis, 2-oxoisovalerate => 2-oxoisocaproate (M00432)
* dTDP-L-Rha biosynthesis, Glc-1P => dTDP-L-Rha (M00793)
